Path2Models BMID000000141517: Fatty acid elongation
Organism: Francisella tularensis subsp. novicida (strain U112)
19 reactions and 5 genes.
The model assigns no subsystems; reactions are grouped by the KEGG pathway of their KEGG reaction, so a group may be only a fragment of its pathway. Arrows are two-way because the pipeline did not curate directions.

reaction | equation | compartment | EC | gene rule | PMID
butanoyl-CoA:acetyl-CoA C-butanoyltransferase | CoA + 3-oxohexanoyl-CoA <=> acetyl-CoA(4-) + butanoyl-CoA | intracellular | 2.3.1.155, 2.3.1.16, 2.3.1.9 | FTN_1439 | -
Hexanoyl-CoA:acetyl-CoA C-acyltransferase | CoA + 3-oxooctanoyl-CoA <=> acetyl-CoA(4-) + hexanoyl-CoA | intracellular | 2.3.1.155, 2.3.1.16, 2.3.1.9 | FTN_1439 | -
Octanoyl-CoA:acetyl-CoA C-acyltransferase | CoA + 3-oxodecanoyl-CoA <=> acetyl-CoA(4-) + octanoyl-CoA(4-) | intracellular | 2.3.1.155, 2.3.1.16, 2.3.1.9 | FTN_1439 | -
Decanoyl-CoA:acetyl-CoA C-acyltransferase | CoA + 3-oxolauroyl-CoA <=> acetyl-CoA(4-) + decanoyl-CoA | intracellular | 2.3.1.155, 2.3.1.16, 2.3.1.9 | FTN_1439 | -
Lauroyl-CoA:acetyl-CoA C-acyltransferase | CoA + 3-oxotetradecanoyl-CoA <=> acetyl-CoA(4-) + lauroyl-CoA(4-) | intracellular | 2.3.1.155, 2.3.1.16, 2.3.1.9 | FTN_1439 | -
myristoyl-CoA:acetylCoA C-myristoyltransferase | CoA + 3-oxopalmitoyl-CoA(4-) <=> acetyl-CoA(4-) + myristoyl-CoA(4-) | intracellular | 2.3.1.155, 2.3.1.16, 2.3.1.9 | FTN_1439 | -
trans-Tetradec-2-enoyl-CoA reductase | H(+) + NADPH + trans-tetradec-2-enoyl-CoA <=> myristoyl-CoA(4-) + NADP(+) | intracellular | 1.3.1.38, 1.3.1.8 | FTN_1437 | -
hexadecanoyl-CoA:NADP+ trans-2-oxidoreductase | H(+) + (E)-hexadec-2-enoyl-CoA + NADPH <=> NADP(+) + palmitoyl-CoA | intracellular | 1.3.1.38, 1.3.1.8 | FTN_1437 | -
trans-Dodec-2-enoyl-CoA reductase | H(+) + NADPH + trans-dodec-2-enoyl-CoA(4-) <=> lauroyl-CoA(4-) + NADP(+) | intracellular | 1.3.1.38, 1.3.1.8 | FTN_1437 | -
trans-Dec-2-enoyl-CoA reductase | H(+) + trans-dec-2-enoyl-CoA + NADPH <=> decanoyl-CoA + NADP(+) | intracellular | 1.3.1.38, 1.3.1.8 | FTN_1437 | -
trans-Oct-2-enoyl-CoA reductase | H(+) + NADPH + trans-oct-2-enoyl-CoA <=> octanoyl-CoA(4-) + NADP(+) | intracellular | 1.3.1.38, 1.3.1.8 | FTN_1437 | -
trans-Hex-2-enoyl-CoA reductase | H(+) + NADPH + trans-hex-2-enoyl-CoA <=> NADP(+) + hexanoyl-CoA | intracellular | 1.3.1.38, 1.3.1.8 | FTN_1437 | -
Palmitoyl-CoA hydrolase | H2O + palmitoyl-CoA <=> H(+) + palmitate + CoA | intracellular | 3.1.2.2, 3.1.2.22 | FTN_1273 or FTN_1436 | -
(S)-hydroxyhexanoyl-CoA:NAD+ oxidoreductase | H(+) + NADH(2-) + 3-oxohexanoyl-CoA <=> (S)-3-hydroxyhexanoyl-CoA + NAD(+) | intracellular | 1.1.1.211, 1.1.1.35 | FTN_1438 | -
(S)-hydroxyoctanoyl-CoA:NAD+ oxidoreductase | H(+) + NADH(2-) + 3-oxooctanoyl-CoA <=> (S)-3-hydroxyoctanoyl-CoA + NAD(+) | intracellular | 1.1.1.211, 1.1.1.35 | FTN_1438 | -
(S)-hydroxydecanoyl-CoA:NAD+ oxidoreductase | H(+) + NADH(2-) + 3-oxodecanoyl-CoA <=> (S)-3-hydroxydecanoyl-CoA + NAD(+) | intracellular | 1.1.1.211, 1.1.1.35 | FTN_1438 | -
(S)-3-hydroxydodecanoyl-CoA:NAD+ oxidoreductase | H(+) + NADH(2-) + 3-oxolauroyl-CoA <=> (S)-3-hydroxylauroyl-CoA + NAD(+) | intracellular | 1.1.1.211, 1.1.1.35 | FTN_1438 | -
(S)-3-Hydroxytetradecanoyl-CoA:NAD+ oxidoreductase | H(+) + NADH(2-) + 3-oxotetradecanoyl-CoA <=> (S)-3-hydroxytetradecanoyl-CoA + NAD(+) | intracellular | 1.1.1.211, 1.1.1.35 | FTN_1438 | -
(S)-3-Hydroxyhexadecanoyl-CoA:NAD+ oxidoreductase | H(+) + NADH(2-) + 3-oxopalmitoyl-CoA(4-) <=> NAD(+) + (S)-3-hydroxypalmitoyl-CoA | intracellular | 1.1.1.211, 1.1.1.35 | FTN_1438 | -

Genes: FTN_1439, FTN_1438, FTN_1437, FTN_1273, FTN_1436